Cardiolipin Biosynthesis CL(16:0/17:0/i-20:0/i-24:0) (SMP0664483)

Organism: Rattus norvegicus
Category: Metabolite Pathway / Metabolic
Propagated by homology from SMP0223973

Summary
Cardiolipin (CL) is an important component of the inner mitochondrial membrane where it constitutes about 20% of the total lipid composition. It is essential for the optimal function of numerous enzymes that are involved in mitochondrial energy metabolism (Wikipedia). Cardiolipin biosynthesis occurs mainly in the mitochondria, but there also exists an alternative synthesis route for CDP-diacylglycerol that takes place in the endoplasmic reticulum. This second route may supplement this pathway. All membrane-localized enzymes are coloured dark green in the image. First, dihydroxyacetone phosphate (or glycerone phosphate) from glycolysis is used by the cytosolic enzyme glycerol-3-phosphate dehydrogenase [NAD(+)] to synthesize sn-glycerol 3-phosphate. Second, the mitochondrial outer membrane enzyme glycerol-3-phosphate acyltransferase esterifies an acyl-group to the sn-1 position of sn-glycerol 3-phosphate to form 1-acyl-sn-glycerol 3-phosphate (lysophosphatidic acid or LPA). Third, the enzyme 1-acyl-sn-glycerol-3-phosphate acyltransferase converts LPA into phosphatidic acid (PA or 1,2-diacyl-sn-glycerol 3-phosphate) by esterifying an acyl-group to the sn-2 position of the glycerol backbone. PA is then transferred to the inner mitochondrial membrane to continue cardiolipin synthesis. Fourth, magnesium-dependent phosphatidate cytidylyltransferase catalyzes the conversion of PA into CDP-diacylglycerol. Fifth, CDP-diacylglycerol--glycerol-3-phosphate 3-phosphatidyltransferase synthesizes phosphatidylglycerophosphate (PGP). Sixth, phosphatidylglycerophosphatase and protein-tyrosine phosphatase dephosphorylates PGP to form phosphatidylglycerol (PG). Last, cardiolipin synthase catalyzes the synthesis of cardiolipin by transferring a phosphatidyl group from a second CDP-diacylglycerol to PG. It requires a divalent metal cation cofactor.

References
PMID 15057822, PMID 22673903, PMID 15489334, PMID 15632090